A KEGG organism pathway
Organism: Escherichia coli 55989 (EAEC) (Prokaryotes > Bacteria > Enterobacteria > Escherichia)
Projected from a reference pathway through KEGG orthologs, so not all of it need apply to this organism.

Reaction sequence 1
1. L-Glutamate => gamma-L-Glutamyl-L-cysteine. ATP + L-Glutamate + L-Cysteine <=> ADP + Orthophosphate + gamma-L-Glutamyl-L-cysteine (R00894, EC 6.3.2.2). Catalysed by glutamate---cysteine ligase: gshA (EC55989_2955); glutamate---cysteine ligase / carboxylate-amine ligase: ybdK (EC55989_0572).
2. gamma-L-Glutamyl-L-cysteine => Glutathione. ATP + gamma-L-Glutamyl-L-cysteine + Glycine <=> ADP + Orthophosphate + Glutathione (R00497, EC 6.3.2.3). Catalysed by glutathione synthase: gshB (EC55989_3240).

Further reactions
  5-Oxoproline => L-Glutamate. ATP + 5-Oxoproline + 2 H2O <=> ADP + Orthophosphate + L-Glutamate (R00251, EC 3.5.2.9). Catalysed by 5-oxoprolinase (ATP-hydrolysing) subunit A: ybgL (EC55989_0696); 5-oxoprolinase (ATP-hydrolysing) subunit B: ybgJ (EC55989_0694); 5-oxoprolinase (ATP-hydrolysing) subunit C: ybgK (EC55989_0695).
  NADPH + Glutathione disulfide => NADP+ + Glutathione. 2 Glutathione + NADP+ <=> Glutathione disulfide + NADPH + H+ (R00115, EC 1.8.1.7). Catalysed by glutathione reductase (NADPH): gor (EC55989_3938).
  Glutathione => Glutathione disulfide. Hydrogen peroxide + 2 Glutathione <=> Glutathione disulfide + 2 H2O (R00274, EC 1.11.1.9). Catalysed by glutathione peroxidase: btuE (EC55989_1878).
  Glutathione => Cys-Gly + L-Glutamate. Glutathione + H2O <=> Cys-Gly + L-Glutamate (R00494, EC 3.4.19.13). Catalysed by gamma-glutamyltranspeptidase / glutathione hydrolase: ggt (EC55989_3855).
  Cys-Gly => Glycine + L-Cysteine. Cys-Gly + H2O <=> L-Cysteine + Glycine (R00899, EC 3.4.11.1, 3.4.11.2, 3.4.11.23, 3.4.13.-). Catalysed by leucyl aminopeptidase: pepA (EC55989_4818); aminopeptidase N: pepN (EC55989_0981); dipeptidase D: pepD (EC55989_0261); PepB aminopeptidase: pepB (EC55989_2808).
  Glutathione + L-Amino acid => (5-L-Glutamyl)-L-amino acid + Cys-Gly. Glutathione + L-Amino acid <=> Cys-Gly + (5-L-Glutamyl)-L-amino acid (R01262, EC 2.3.2.2). Catalysed by gamma-glutamyltranspeptidase / glutathione hydrolase: ggt.
  Spermidine + Glutathione => Glutathionylspermidine. ATP + Glutathione + Spermidine <=> ADP + Orthophosphate + Glutathionylspermidine (R01917, EC 6.3.1.8). Catalysed by glutathionylspermidine amidase/synthetase: gss (EC55989_3404).
  Glutathionylspermidine => Spermidine + Glutathione. Glutathionylspermidine + H2O <=> Glutathione + Spermidine (R01918, EC 3.5.1.78). Catalysed by glutathionylspermidine amidase/synthetase: gss.
  RX + Glutathione => R-S-Glutathione. RX + Glutathione <=> Halide + R-S-Glutathione (R03522, EC 2.5.1.18). Catalysed by glutathione S-transferase: yliJ (EC55989_0883), gst (EC55989_1803), yfcF (EC55989_2545).
  R-S-Glutathione => R-S-Cysteinylglycine + L-Glutamate. R-S-Glutathione + H2O <=> R-S-Cysteinylglycine + L-Glutamate (R03916, EC 2.3.2.2). Catalysed by gamma-glutamyltranspeptidase / glutathione hydrolase: ggt.
  R-S-Cysteinylglycine => S-Substituted L-cysteine + Glycine. R-S-Cysteinylglycine + H2O <=> S-Substituted L-cysteine + Glycine (R04951, EC 3.4.11.1, 3.4.11.2, 3.4.11.23, 3.4.13.-). Catalysed by leucyl aminopeptidase: pepA; aminopeptidase N: pepN; dipeptidase D: pepD; PepB aminopeptidase: pepB.
  Glutathione <=> Cys-Gly + 5-Oxoproline (R11861, EC 4.3.2.7). Catalysed by glutathione-specific gamma-glutamylcyclotransferase: chaC (EC55989_1316).
  NADP+ => NADPH. Isocitrate + NADP+ <=> 2-Oxoglutarate + CO2 + NADPH + H+ (R00267, EC 1.1.1.42). Catalysed by isocitrate dehydrogenase: icd (EC55989_1249).
  NADP+ => NADPH. 6-Phospho-D-gluconate + NADP+ <=> D-Ribulose 5-phosphate + CO2 + NADPH + H+ (R01528, EC 1.1.1.44). Catalysed by 6-phosphogluconate dehydrogenase: gnd (EC55989_2288).
  NADP+ => NADPH. beta-D-Glucose 6-phosphate + NADP+ <=> D-Glucono-1,5-lactone 6-phosphate + NADPH + H+ (R02736, EC 1.1.1.363, 1.1.1.49). Catalysed by glucose-6-phosphate 1-dehydrogenase: zwf (EC55989_2030).
  L-Ornithine => Putrescine. L-Ornithine <=> Putrescine + CO2 (R00670, EC 4.1.1.17). Catalysed by ornithine decarboxylase: speF (EC55989_0677), speC (EC55989_3258).
  Putrescine => Spermidine. S-Adenosylmethioninamine + Putrescine <=> 5'-Methylthioadenosine + Spermidine (R01920, EC 2.5.1.16). Catalysed by spermidine synthase: speE (EC55989_0114).
  Cadaverine => Aminopropylcadaverine. S-Adenosylmethioninamine + Cadaverine <=> 5'-Methylthioadenosine + Aminopropylcadaverine (R08359, EC 2.5.1.16). Catalysed by spermidine synthase: speE.

This pathway is Glutathione metabolism - Escherichia coli 55989 (EAEC).
KEGG pathway eck00480
Class: Metabolism > Metabolism of other amino acids

Modules complete in this genome
  Glutathione biosynthesis, glutamate => glutathione (M00118)
